A KEGG organism pathway
Organism: Salmonella enterica subsp. enterica serovar Thompson (Prokaryotes > Bacteria > Enterobacteria > Salmonella)
Genes are placed on KEGG's reference pathway by orthology. The organism may not use every step.

Genes:
IA1_22030: aspartate racemase [K01779; EC 5.1.1.13]

Name of this pathway: Nonribosomal peptide structures - Salmonella enterica subsp. enterica serovar Thompson
KEGG pathway sene01054
Class: Metabolism > Metabolism of terpenoids and polyketides
